A KEGG organism pathway
Organism: Paenibacillus polygoni (Prokaryotes > Bacteria > Bacilli > Paenibacillus) (part 1 of 3)
Derived from the reference map by orthology, which does not show that the pathway is active here.

Reaction sequence 1:
(1) Pyruvate <=> (S)-2-Acetolactate. (S)-2-Acetolactate + CO2 <=> 2 Pyruvate (R00226, EC 2.2.1.6). Catalysed by acetolactate synthase I/II/III large subunit: ilvB (QPK24_07050); acetolactate synthase I/III small subunit: ilvN (QPK24_07055).
(2) (S)-2-Acetolactate <=> 3-Hydroxy-3-methyl-2-oxobutanoic acid (R05071, EC 1.1.1.86). Catalysed by ketol-acid reductoisomerase: ilvC (QPK24_07060).
(3) 3-Hydroxy-3-methyl-2-oxobutanoic acid <=> (R)-2,3-Dihydroxy-3-methylbutanoate. (R)-2,3-Dihydroxy-3-methylbutanoate + NADP+ <=> 3-Hydroxy-3-methyl-2-oxobutanoic acid + NADPH + H+ (R04440, EC 1.1.1.86). Catalysed by ketol-acid reductoisomerase: ilvC.
- Alternative to steps 2-3: (S)-2-Acetolactate => (R)-2,3-Dihydroxy-3-methylbutanoate. (R)-2,3-Dihydroxy-3-methylbutanoate + NADP+ <=> (S)-2-Acetolactate + NADPH + H+ (R04439, EC 1.1.1.86). Catalysed by ketol-acid reductoisomerase: ilvC.
(4) (R)-2,3-Dihydroxy-3-methylbutanoate <=> 3-Methyl-2-oxobutanoic acid. (R)-2,3-Dihydroxy-3-methylbutanoate <=> 3-Methyl-2-oxobutanoic acid + H2O (R04441, EC 4.2.1.9). Catalysed by dihydroxy-acid dehydratase: ilvD (QPK24_18740).
(5) 3-Methyl-2-oxobutanoic acid <=> L-Valine. L-Valine + 2-Oxoglutarate <=> 3-Methyl-2-oxobutanoic acid + L-Glutamate (R01214, EC 2.6.1.42). Catalysed by branched-chain amino acid aminotransferase: QPK24_10655.
(6) New starting compound: 2-Oxobutanoate <=> (S)-2-Aceto-2-hydroxybutanoate. Pyruvate + 2-Oxobutanoate <=> (S)-2-Aceto-2-hydroxybutanoate + CO2 (R08648, EC 2.2.1.6). Catalysed by acetolactate synthase I/II/III large subunit: ilvB; acetolactate synthase I/III small subunit: ilvN.
(7) (S)-2-Aceto-2-hydroxybutanoate <=> (R)-3-Hydroxy-3-methyl-2-oxopentanoate (R05069, EC 1.1.1.86). Catalysed by ketol-acid reductoisomerase: ilvC.
(8) (R)-3-Hydroxy-3-methyl-2-oxopentanoate <=> (R)-2,3-Dihydroxy-3-methylpentanoate. (R)-2,3-Dihydroxy-3-methylpentanoate + NADP+ <=> (R)-3-Hydroxy-3-methyl-2-oxopentanoate + NADPH + H+ (R05068, EC 1.1.1.86). Catalysed by ketol-acid reductoisomerase: ilvC.
(9) (R)-2,3-Dihydroxy-3-methylpentanoate <=> (S)-3-Methyl-2-oxopentanoic acid. (R)-2,3-Dihydroxy-3-methylpentanoate <=> (S)-3-Methyl-2-oxopentanoic acid + H2O (R05070, EC 4.2.1.9). Catalysed by dihydroxy-acid dehydratase: ilvD.
(10) (S)-3-Methyl-2-oxopentanoic acid <=> L-Isoleucine. L-Isoleucine + 2-Oxoglutarate <=> (S)-3-Methyl-2-oxopentanoic acid + L-Glutamate (R02199, EC 2.6.1.42). Catalysed by branched-chain amino acid aminotransferase: QPK24_10655.

Reaction sequence 2:
(1) 5-Phospho-alpha-D-ribose 1-diphosphate <=> 1-(5-Phospho-D-ribosyl)-ATP. 1-(5-Phospho-D-ribosyl)-ATP + Diphosphate <=> ATP + 5-Phospho-alpha-D-ribose 1-diphosphate (R01071, EC 2.4.2.17). Catalysed by ATP phosphoribosyltransferase: hisG (QPK24_00750); ATP phosphoribosyltransferase regulatory subunit: QPK24_00745.
(2) 1-(5-Phospho-D-ribosyl)-ATP <=> Phosphoribosyl-AMP. 1-(5-Phospho-D-ribosyl)-ATP + H2O <=> Phosphoribosyl-AMP + Diphosphate (R04035, EC 3.6.1.31). Catalysed by phosphoribosyl-AMP cyclohydrolase / phosphoribosyl-ATP pyrophosphohydrolase: hisIE (QPK24_00780).
(3) Phosphoribosyl-AMP <=> 5-(5-Phospho-D-ribosylaminoformimino)-1-(5-phosphoribosyl)-imidazole-4-carboxamide. Phosphoribosyl-AMP + H2O <=> 5-(5-Phospho-D-ribosylaminoformimino)-1-(5-phosphoribosyl)-imidazole-4-carboxamide (R04037, EC 3.5.4.19). Catalysed by phosphoribosyl-AMP cyclohydrolase / phosphoribosyl-ATP pyrophosphohydrolase: hisIE.
(4) 5-(5-Phospho-D-ribosylaminoformimino)-1-(5-phosphoribosyl)-imidazole-4-carboxamide <=> N-(5'-Phospho-D-1'-ribulosylformimino)-5-amino-1-(5''-phospho-D-ribosyl)-4-imidazolecarboxamide (R04640, EC 5.3.1.16). Catalysed by phosphoribosylformimino-5-aminoimidazole carboxamide ribotide isomerase: hisA (QPK24_00770).
(5) N-(5'-Phospho-D-1'-ribulosylformimino)-5-amino-1-(5''-phospho-D-ribosyl)-4-imidazolecarboxamide <=> D-erythro-1-(Imidazol-4-yl)glycerol 3-phosphate. N-(5'-Phospho-D-1'-ribulosylformimino)-5-amino-1-(5''-phospho-D-ribosyl)-4-imidazolecarboxamide + L-Glutamine <=> D-erythro-1-(Imidazol-4-yl)glycerol 3-phosphate + 1-(5'-Phosphoribosyl)-5-amino-4-imidazolecarboxamide + L-Glutamate (R04558, EC 4.3.2.10). Catalysed by imidazole glycerol-phosphate synthase subunit HisF: hisF (QPK24_00775); imidazole glycerol-phosphate synthase subunit HisH: hisH (QPK24_00765).
(6) D-erythro-1-(Imidazol-4-yl)glycerol 3-phosphate <=> 3-(Imidazol-4-yl)-2-oxopropyl phosphate. D-erythro-1-(Imidazol-4-yl)glycerol 3-phosphate <=> 3-(Imidazol-4-yl)-2-oxopropyl phosphate + H2O (R03457, EC 4.2.1.19). Catalysed by imidazoleglycerol-phosphate dehydratase: hisB (QPK24_00760).
(7) 3-(Imidazol-4-yl)-2-oxopropyl phosphate <=> L-Histidinol phosphate. L-Histidinol phosphate + 2-Oxoglutarate <=> 3-(Imidazol-4-yl)-2-oxopropyl phosphate + L-Glutamate (R03243, EC 2.6.1.9). Catalysed by histidinol-phosphate aminotransferase: hisC (QPK24_16195), QPK24_21650.
(8) L-Histidinol phosphate <=> L-Histidinol. L-Histidinol phosphate + H2O <=> L-Histidinol + Orthophosphate (R03013, EC 3.1.3.15). Catalysed by histidinol-phosphatase (PHP family): hisJ (QPK24_00785), hisJ (QPK24_12320), QPK24_19745.
(9) L-Histidinol <=> L-Histidinal. L-Histidinol + NAD+ <=> L-Histidinal + NADH + H+ (R03012, EC 1.1.1.23). Catalysed by histidinol dehydrogenase: hisD (QPK24_00755).
(10) L-Histidinal <=> L-Histidine. L-Histidinal + H2O + NAD+ <=> L-Histidine + NADH + H+ (R01163, EC 1.1.1.23). Catalysed by histidinol dehydrogenase: hisD.

Reaction sequence 3:
(1) GTP <=> 2,5-Diamino-6-(5-phospho-D-ribosylamino)pyrimidin-4(3H)-one. GTP + 4 H2O <=> Formate + 2,5-Diamino-6-(5-phospho-D-ribosylamino)pyrimidin-4(3H)-one + 2 Orthophosphate (R00425, EC 3.5.4.25). Catalysed by 3,4-dihydroxy 2-butanone 4-phosphate synthase / GTP cyclohydrolase II: QPK24_16485.
(2) 2,5-Diamino-6-(5-phospho-D-ribosylamino)pyrimidin-4(3H)-one <=> 5-Amino-6-(5'-phosphoribosylamino)uracil. 2,5-Diamino-6-(5-phospho-D-ribosylamino)pyrimidin-4(3H)-one + H2O <=> 5-Amino-6-(5'-phosphoribosylamino)uracil + Ammonia (R03459, EC 3.5.4.26). Catalysed by diaminohydroxyphosphoribosylaminopyrimidine deaminase / 5-amino-6-(5-phosphoribosylamino)uracil reductase: ribD (QPK24_16495).
(3) 5-Amino-6-(5'-phosphoribosylamino)uracil <=> 5-Amino-6-(5'-phospho-D-ribitylamino)uracil. 5-Amino-6-(5'-phospho-D-ribitylamino)uracil + NADP+ <=> 5-Amino-6-(5'-phosphoribosylamino)uracil + NADPH + H+ (R03458, EC 1.1.1.193). Catalysed by diaminohydroxyphosphoribosylaminopyrimidine deaminase / 5-amino-6-(5-phosphoribosylamino)uracil reductase: ribD.
(4) 5-Amino-6-(5'-phospho-D-ribitylamino)uracil <=> 5-Amino-6-(1-D-ribitylamino)uracil. 5-Amino-6-(5'-phospho-D-ribitylamino)uracil + H2O <=> 5-Amino-6-(1-D-ribitylamino)uracil + Orthophosphate (R07280, EC 3.1.3.104). Catalysed by 5-amino-6-(5-phospho-D-ribitylamino)uracil phosphatase: QPK24_19990.
(5) New starting compound: D-Ribulose 5-phosphate <=> L-3,4-Dihydroxybutan-2-one 4-phosphate. D-Ribulose 5-phosphate <=> L-3,4-Dihydroxybutan-2-one 4-phosphate + Formate (R07281, EC 4.1.99.12). Catalysed by 3,4-dihydroxy 2-butanone 4-phosphate synthase / GTP cyclohydrolase II: QPK24_16485.
(6) 5-Amino-6-(1-D-ribitylamino)uracil + L-3,4-Dihydroxybutan-2-one 4-phosphate <=> 6,7-Dimethyl-8-(D-ribityl)lumazine. 5-Amino-6-(1-D-ribitylamino)uracil + L-3,4-Dihydroxybutan-2-one 4-phosphate <=> 6,7-Dimethyl-8-(D-ribityl)lumazine + 2 H2O + Orthophosphate (R04457, EC 2.5.1.78). Catalysed by 6,7-dimethyl-8-ribityllumazine synthase: ribE (QPK24_16480).
(7) 6,7-Dimethyl-8-(D-ribityl)lumazine <=> Riboflavin. 2 6,7-Dimethyl-8-(D-ribityl)lumazine <=> Riboflavin + 5-Amino-6-(1-D-ribitylamino)uracil (R00066, EC 2.5.1.9). Catalysed by riboflavin synthase: ribE (QPK24_16490).
(8) Riboflavin <=> FMN. ATP + Riboflavin <=> ADP + FMN (R00549, EC 2.7.1.26). Catalysed by riboflavin kinase / FMN adenylyltransferase: QPK24_09175.
(9) FMN <=> FAD. ATP + FMN <=> Diphosphate + FAD (R00161, EC 2.7.7.2). Catalysed by riboflavin kinase / FMN adenylyltransferase: QPK24_09175.

Reaction sequence 4:
(1) D-Glyceraldehyde 3-phosphate + Pyruvate <=> 1-Deoxy-D-xylulose 5-phosphate. Pyruvate + D-Glyceraldehyde 3-phosphate <=> 1-Deoxy-D-xylulose 5-phosphate + CO2 (R05636, EC 2.2.1.7). Catalysed by 1-deoxy-D-xylulose-5-phosphate synthase: dxs (QPK24_16705).
(2) 1-Deoxy-D-xylulose 5-phosphate <=> 2-C-Methyl-D-erythritol 4-phosphate. 2-C-Methyl-D-erythritol 4-phosphate + NADP+ <=> 1-Deoxy-D-xylulose 5-phosphate + NADPH + H+ (R05688, EC 1.1.1.267). Catalysed by 1-deoxy-D-xylulose-5-phosphate reductoisomerase: QPK24_09115.
(3) 2-C-Methyl-D-erythritol 4-phosphate <=> 4-(Cytidine 5'-diphospho)-2-C-methyl-D-erythritol. 2-C-Methyl-D-erythritol 4-phosphate + CTP <=> 4-(Cytidine 5'-diphospho)-2-C-methyl-D-erythritol + Diphosphate (R05633, EC 2.7.7.60). Catalysed by 2-C-methyl-D-erythritol 4-phosphate cytidylyltransferase: ispD (QPK24_21290).
(4) 4-(Cytidine 5'-diphospho)-2-C-methyl-D-erythritol <=> 2-Phospho-4-(cytidine 5'-diphospho)-2-C-methyl-D-erythritol. 4-(Cytidine 5'-diphospho)-2-C-methyl-D-erythritol + ATP <=> 2-Phospho-4-(cytidine 5'-diphospho)-2-C-methyl-D-erythritol + ADP (R05634, EC 2.7.1.148). Catalysed by 4-diphosphocytidyl-2-C-methyl-D-erythritol kinase: ispE (QPK24_00185).
(5) 2-Phospho-4-(cytidine 5'-diphospho)-2-C-methyl-D-erythritol <=> 2-C-Methyl-D-erythritol 2,4-cyclodiphosphate. 2-Phospho-4-(cytidine 5'-diphospho)-2-C-methyl-D-erythritol <=> 2-C-Methyl-D-erythritol 2,4-cyclodiphosphate + CMP (R05637, EC 4.6.1.12). Catalysed by 2-C-methyl-D-erythritol 2,4-cyclodiphosphate synthase: ispF (QPK24_21285).
(6) 2-C-Methyl-D-erythritol 2,4-cyclodiphosphate <=> 1-Hydroxy-2-methyl-2-butenyl 4-diphosphate. 2-C-Methyl-D-erythritol 2,4-cyclodiphosphate + 2 Reduced ferredoxin <=> 1-Hydroxy-2-methyl-2-butenyl 4-diphosphate + H2O + 2 Oxidized ferredoxin (R08689, EC 1.17.7.1). Catalysed by (E)-4-hydroxy-3-methylbut-2-enyl-diphosphate synthase: ispG (QPK24_19285). Alternatively: 1-Hydroxy-2-methyl-2-butenyl 4-diphosphate + H2O + Oxidized flavodoxin <=> 2-C-Methyl-D-erythritol 2,4-cyclodiphosphate + Reduced flavodoxin (R10859, EC 1.17.7.3). Catalysed by (E)-4-hydroxy-3-methylbut-2-enyl-diphosphate synthase: ispG.
(7) 1-Hydroxy-2-methyl-2-butenyl 4-diphosphate <=> Isopentenyl diphosphate. 1-Hydroxy-2-methyl-2-butenyl 4-diphosphate + 2 Reduced ferredoxin + 2 H+ <=> Isopentenyl diphosphate + 2 Oxidized ferredoxin + H2O (R05884, EC 1.17.7.4). Catalysed by 4-hydroxy-3-methylbut-2-en-1-yl diphosphate reductase: QPK24_07345.
(8) Isopentenyl diphosphate <=> Dimethylallyl diphosphate (R01123, EC 5.3.3.2). Catalysed by isopentenyl-diphosphate Delta-isomerase: fni (QPK24_21970).

Reaction sequence 5:
(1) L-Aspartate <=> 4-Phospho-L-aspartate. ATP + L-Aspartate <=> ADP + 4-Phospho-L-aspartate (R00480, EC 2.7.2.4). Catalysed by aspartate kinase: dapG (QPK24_09215), QPK24_16810.
(2) 4-Phospho-L-aspartate <=> L-Aspartate 4-semialdehyde. L-Aspartate 4-semialdehyde + Orthophosphate + NADP+ <=> 4-Phospho-L-aspartate + NADPH + H+ (R02291, EC 1.2.1.11). Catalysed by aspartate-semialdehyde dehydrogenase: asd (QPK24_11580).
(3) L-Aspartate 4-semialdehyde <=> (2S,4S)-4-Hydroxy-2,3,4,5-tetrahydrodipicolinate. L-Aspartate 4-semialdehyde + Pyruvate <=> (2S,4S)-4-Hydroxy-2,3,4,5-tetrahydrodipicolinate + H2O (R10147, EC 4.3.3.7). Catalysed by 4-hydroxy-tetrahydrodipicolinate synthase: dapA (QPK24_09220).
(4) (2S,4S)-4-Hydroxy-2,3,4,5-tetrahydrodipicolinate <=> 2,3,4,5-Tetrahydrodipicolinate. 2,3,4,5-Tetrahydrodipicolinate + NAD+ + H2O <=> (2S,4S)-4-Hydroxy-2,3,4,5-tetrahydrodipicolinate + NADH + H+ (R04198, EC 1.17.1.8). Catalysed by 4-hydroxy-tetrahydrodipicolinate reductase: dapB (QPK24_16115). Alternatively: 2,3,4,5-Tetrahydrodipicolinate + NADP+ + H2O <=> (2S,4S)-4-Hydroxy-2,3,4,5-tetrahydrodipicolinate + NADPH + H+ (R04199, EC 1.17.1.8). Catalysed by 4-hydroxy-tetrahydrodipicolinate reductase: dapB.
(5) 2,3,4,5-Tetrahydrodipicolinate <=> LL-2,6-Diaminoheptanedioate. LL-2,6-Diaminoheptanedioate + 2-Oxoglutarate <=> 2,3,4,5-Tetrahydrodipicolinate + L-Glutamate + H2O (R07613, EC 2.6.1.83). Catalysed by LL-diaminopimelate aminotransferase: QPK24_14060, QPK24_17735.
(6) LL-2,6-Diaminoheptanedioate <=> meso-2,6-Diaminoheptanedioate (R02735, EC 5.1.1.7). Catalysed by diaminopimelate epimerase: dapF (QPK24_17280).
(7) meso-2,6-Diaminoheptanedioate <=> L-Lysine. meso-2,6-Diaminoheptanedioate <=> L-Lysine + CO2 (R00451, EC 4.1.1.20). Catalysed by diaminopimelate decarboxylase: lysA (QPK24_16510).

Reaction sequence 6:
(1) Phosphoenolpyruvate + D-Erythrose 4-phosphate <=> 2-Dehydro-3-deoxy-D-arabino-heptonate 7-phosphate. Phosphoenolpyruvate + D-Erythrose 4-phosphate + H2O <=> 2-Dehydro-3-deoxy-D-arabino-heptonate 7-phosphate + Orthophosphate (R01826, EC 2.5.1.54). Catalysed by 3-deoxy-7-phosphoheptulonate synthase: aroF (QPK24_07350).
(2) 2-Dehydro-3-deoxy-D-arabino-heptonate 7-phosphate <=> 3-Dehydroquinate. 2-Dehydro-3-deoxy-D-arabino-heptonate 7-phosphate <=> 3-Dehydroquinate + Orthophosphate (R03083, EC 4.2.3.4). Catalysed by 3-dehydroquinate synthase: aroB (QPK24_16235).
(3) 3-Dehydroquinate <=> 3-Dehydroshikimate. 3-Dehydroquinate <=> 3-Dehydroshikimate + H2O (R03084, EC 4.2.1.10). Catalysed by 3-dehydroquinate dehydratase I: aroD (QPK24_19505).
(4) 3-Dehydroshikimate <=> Shikimate. Shikimate + NADP+ <=> 3-Dehydroshikimate + NADPH + H+ (R02413, EC 1.1.1.25). Catalysed by shikimate dehydrogenase: aroE (QPK24_18375).
(5) Shikimate <=> Shikimate 3-phosphate. ATP + Shikimate <=> ADP + Shikimate 3-phosphate (R02412, EC 2.7.1.71). Catalysed by shikimate kinase: QPK24_11540, QPK24_17460.
(6) Shikimate 3-phosphate <=> 5-O-(1-Carboxyvinyl)-3-phosphoshikimate. Phosphoenolpyruvate + Shikimate 3-phosphate <=> Orthophosphate + 5-O-(1-Carboxyvinyl)-3-phosphoshikimate (R03460, EC 2.5.1.19). Catalysed by 3-phosphoshikimate 1-carboxyvinyltransferase: aroA (QPK24_17450).
(7) 5-O-(1-Carboxyvinyl)-3-phosphoshikimate <=> Chorismate. 5-O-(1-Carboxyvinyl)-3-phosphoshikimate <=> Chorismate + Orthophosphate (R01714, EC 4.2.3.5). Catalysed by chorismate synthase: aroC (QPK24_16240).

Reaction sequence 7:
(1) L-Aspartate <=> 4-Phospho-L-aspartate. Reaction R00480 (dapG, QPK24_16810), as in step 1 of reaction sequence 5.
(2) 4-Phospho-L-aspartate <=> L-Aspartate 4-semialdehyde. Reaction R02291 (asd), as in step 2 of reaction sequence 5.
(3) L-Aspartate 4-semialdehyde <=> L-Homoserine. L-Homoserine + NAD+ <=> L-Aspartate 4-semialdehyde + NADH + H+ (R01773, EC 1.1.1.3). Catalysed by homoserine dehydrogenase: QPK24_19105. Alternatively: L-Homoserine + NADP+ <=> L-Aspartate 4-semialdehyde + NADPH + H+ (R01775, EC 1.1.1.3). Catalysed by homoserine dehydrogenase: QPK24_19105.
(4) L-Homoserine <=> O-Phospho-L-homoserine. ATP + L-Homoserine <=> ADP + O-Phospho-L-homoserine (R01771, EC 2.7.1.39). Catalysed by homoserine kinase: thrB (QPK24_19100).
(5) O-Phospho-L-homoserine <=> L-Threonine. O-Phospho-L-homoserine + H2O <=> L-Threonine + Orthophosphate (R01466, EC 4.2.3.1). Catalysed by threonine synthase: thrC (QPK24_07440).

Reaction sequence 8 (genes listed for only part of it):
(1) Geranylgeranyl diphosphate <=> Prephytoene diphosphate. 2 Geranylgeranyl diphosphate <=> Diphosphate + Prephytoene diphosphate (R02065, EC 2.5.1.32). Catalysed by 15-cis-phytoene synthase: QPK24_21995.
(2) Prephytoene diphosphate <=> 15-cis-Phytoene. Prephytoene diphosphate <=> Diphosphate + 15-cis-Phytoene (R04218, EC 2.5.1.32). Catalysed by 15-cis-phytoene synthase: QPK24_21995.
(3) 15-cis-Phytoene <=> 15,9'-dicis-Phytofluene. Reaction R09653. No gene is listed for this step.
(4) 15,9'-dicis-Phytofluene <=> 9,15,9'-tricis-zeta-Carotene. Reaction R09654. No gene is listed for this step.
(5) 9,15,9'-tricis-zeta-Carotene <=> 9,9'-dicis-zeta-Carotene. Reaction R09655. No gene is listed for this step.
(6) 9,9'-dicis-zeta-Carotene <=> 7,9,9'-tricis-Neurosporene. Reaction R09656. No gene is listed for this step.
(7) 7,9,9'-tricis-Neurosporene <=> 7,9,7',9'-tetracis-Lycopene. Reaction R09658. No gene is listed for this step.
(8) 7,9,7',9'-tetracis-Lycopene <=> Lycopene. Reaction R07512. No gene is listed for this step.
(9) From the product of step 2: 15-cis-Phytoene <=> all-trans-Phytofluene. 15-cis-Phytoene + Acceptor <=> all-trans-Phytofluene + Reduced acceptor (R09692, EC 1.3.99.28, 1.3.99.29, 1.3.99.31). Catalysed by phytoene desaturase: crtI (QPK24_22000), crtI (QPK24_22005).
(10) all-trans-Phytofluene <=> all-trans-zeta-Carotene. all-trans-Phytofluene + Acceptor <=> all-trans-zeta-Carotene + Reduced acceptor (R04787, EC 1.3.99.28, 1.3.99.29, 1.3.99.31). Catalysed by phytoene desaturase: crtI.
(11) all-trans-zeta-Carotene <=> all-trans-Neurosporene. all-trans-zeta-Carotene + Reduced acceptor + Oxygen <=> all-trans-Neurosporene + 2 H2O + Acceptor (R04798, EC 1.3.99.26, 1.3.99.28, 1.3.99.31). Catalysed by phytoene desaturase: crtI.
(12) all-trans-Neurosporene <=> Lycopene. all-trans-Neurosporene + Reduced acceptor + Oxygen <=> Lycopene + Acceptor + 2 H2O (R04800, EC 1.3.99.26, 1.3.99.31). Catalysed by phytoene desaturase: crtI.

Reaction sequence 9:
(1) L-Valine <=> 3-Methyl-2-oxobutanoic acid. Reaction R01214 (QPK24_10655), as in step 5 of reaction sequence 1.
(2) 3-Methyl-2-oxobutanoic acid <=> 2-Dehydropantoate. 5,10-Methylenetetrahydrofolate + 3-Methyl-2-oxobutanoic acid + H2O <=> Tetrahydrofolate + 2-Dehydropantoate (R01226, EC 2.1.2.11). Catalysed by 3-methyl-2-oxobutanoate hydroxymethyltransferase: panB (QPK24_16090).
(3) 2-Dehydropantoate <=> (R)-Pantoate. (R)-Pantoate + NADP+ <=> 2-Dehydropantoate + NADPH + H+ (R02472, EC 1.1.1.169). Catalysed by 2-dehydropantoate 2-reductase: QPK24_17930.
(4) New starting compound: L-Aspartate <=> beta-Alanine. L-Aspartate <=> beta-Alanine + CO2 (R00489, EC 4.1.1.11). Catalysed by aspartate 1-decarboxylase: QPK24_16080.
(5) (R)-Pantoate + beta-Alanine <=> Pantothenate. ATP + (R)-Pantoate + beta-Alanine <=> AMP + Diphosphate + Pantothenate (R02473, EC 6.3.2.1). Catalysed by pantoate--beta-alanine ligase: panC (QPK24_16085).

Reaction sequence 10:
(1) 3-Methyl-2-oxobutanoic acid + Acetyl-CoA <=> alpha-Isopropylmalate. alpha-Isopropylmalate + CoA <=> Acetyl-CoA + 3-Methyl-2-oxobutanoic acid + H2O (R01213, EC 2.3.3.13). Catalysed by 2-isopropylmalate synthase: QPK24_07065, cimA (QPK24_08245), QPK24_14115.
(2) alpha-Isopropylmalate <=> (2R,3S)-3-Isopropylmalate. alpha-Isopropylmalate <=> 2-Isopropylmaleate + H2O (R03968, EC 4.2.1.33). Catalysed by 3-isopropylmalate/(R)-2-methylmalate dehydratase large subunit: leuC (QPK24_15955); 3-isopropylmalate/(R)-2-methylmalate dehydratase small subunit: leuD (QPK24_15950). Then: (2R,3S)-3-Isopropylmalate <=> 2-Isopropylmaleate + H2O (R04001, EC 4.2.1.33). Catalysed by 3-isopropylmalate/(R)-2-methylmalate dehydratase large subunit: leuC; 3-isopropylmalate/(R)-2-methylmalate dehydratase small subunit: leuD.
(3) (2R,3S)-3-Isopropylmalate => 4-Methyl-2-oxopentanoate. (2R,3S)-3-Isopropylmalate + NAD+ <=> (2S)-2-Isopropyl-3-oxosuccinate + NADH + H+ (R04426, EC 1.1.1.85). Catalysed by 3-isopropylmalate dehydrogenase: leuB (QPK24_07075). Then: 4-Methyl-2-oxopentanoate + CO2 <=> (2S)-2-Isopropyl-3-oxosuccinate (R01652). Non-enzymatic.

Reaction sequence 11:
(1) D-Glucose 1-phosphate <=> dTDP-glucose. dTTP + D-Glucose 1-phosphate <=> Diphosphate + dTDP-glucose (R02328, EC 2.7.7.24). Catalysed by glucose-1-phosphate thymidylyltransferase: QPK24_13600, QPK24_19660, QPK24_21410.
(2) dTDP-glucose <=> dTDP-4-oxo-6-deoxy-D-glucose. dTDP-glucose <=> dTDP-4-oxo-6-deoxy-D-glucose + H2O (R06513, EC 4.2.1.46). Catalysed by dTDP-glucose 4,6-dehydratase: rfbB (QPK24_21400).
(3) dTDP-4-oxo-6-deoxy-D-glucose <=> dTDP-4-dehydro-beta-L-rhamnose (R06514, EC 5.1.3.13). Catalysed by dTDP-4-dehydrorhamnose 3,5-epimerase: rfbC (QPK24_21405).
(4) dTDP-4-dehydro-beta-L-rhamnose <=> dTDP-L-rhamnose. dTDP-L-rhamnose + NADP+ <=> dTDP-4-dehydro-beta-L-rhamnose + NADPH + H+ (R02777, EC 1.1.1.133). Catalysed by dTDP-4-dehydrorhamnose reductase: QPK24_19535, rfbD (QPK24_21395).

Reaction sequence 12:
(1) Dimethylallyl diphosphate + Isopentenyl diphosphate <=> Geranyl diphosphate. Dimethylallyl diphosphate + Isopentenyl diphosphate <=> Diphosphate + Geranyl diphosphate (R01658, EC 2.5.1.1). Catalysed by geranylgeranyl diphosphate synthase, type II: QPK24_16710.
(2) Geranyl diphosphate + Isopentenyl diphosphate <=> trans,trans-Farnesyl diphosphate. Geranyl diphosphate + Isopentenyl diphosphate <=> Diphosphate + trans,trans-Farnesyl diphosphate (R02003, EC 2.5.1.10). Catalysed by geranylgeranyl diphosphate synthase, type II: QPK24_16710.
(3) trans,trans-Farnesyl diphosphate + Isopentenyl diphosphate <=> Geranylgeranyl diphosphate. trans,trans-Farnesyl diphosphate + Isopentenyl diphosphate <=> Diphosphate + Geranylgeranyl diphosphate (R02061, EC 2.5.1.29). Catalysed by geranylgeranyl diphosphate synthase, type II: QPK24_16710.

Reaction sequence 13:
(1) L-Serine <=> O-Acetyl-L-serine. L-Serine + Acetyl-CoA <=> O-Acetyl-L-serine + CoA (R00586, EC 2.3.1.30). Catalysed by serine O-acetyltransferase: cysE (QPK24_21275).
(2) O-Acetyl-L-serine + Hydrogen sulfide <=> L-Cysteine. O-Acetyl-L-serine + Hydrogen sulfide <=> L-Cysteine + Acetate (R00897, EC 2.5.1.47). Catalysed by cysteine synthase: cysK (QPK24_00340), cysK (QPK24_06440), cysK (QPK24_17070).

Reaction sequence 14 (genes listed for only part of it):
(1) L-Glutamate <=> L-Glutamyl-tRNA(Glu). Reaction R05578. No gene is listed for this step.
(2) L-Glutamyl-tRNA(Glu) <=> (S)-4-Amino-5-oxopentanoate. L-Glutamyl-tRNA(Glu) + NADPH + H+ <=> (S)-4-Amino-5-oxopentanoate + tRNA(Glu) + NADP+ (R04109, EC 1.2.1.70). Catalysed by glutamyl-tRNA reductase: hemA (QPK24_19255).
(3) (S)-4-Amino-5-oxopentanoate <=> 5-Aminolevulinate. 5-Aminolevulinate <=> (S)-4-Amino-5-oxopentanoate (R02272, EC 5.4.3.8). Catalysed by glutamate-1-semialdehyde 2,1-aminomutase: QPK24_02945, hemL (QPK24_19225).
(4) 5-Aminolevulinate <=> Porphobilinogen. 2 5-Aminolevulinate <=> Porphobilinogen + 2 H2O (R00036, EC 4.2.1.24). Catalysed by porphobilinogen synthase: hemB (QPK24_19230).
(5) Porphobilinogen <=> Hydroxymethylbilane. 4 Porphobilinogen + H2O <=> Hydroxymethylbilane + 4 Ammonia (R00084, EC 2.5.1.61). Catalysed by hydroxymethylbilane synthase: hemC (QPK24_19240).
(6) Hydroxymethylbilane <=> Uroporphyrinogen III. Hydroxymethylbilane <=> Uroporphyrinogen III + H2O (R03165, EC 4.2.1.75). Catalysed by uroporphyrinogen-III synthase: QPK24_09840, QPK24_22190; uroporphyrinogen III methyltransferase / synthase: cobA (QPK24_19235).
(7) Uroporphyrinogen III <=> Coproporphyrinogen III. Uroporphyrinogen III <=> Coproporphyrinogen III + 4 CO2 (R03197, EC 4.1.1.37). Catalysed by uroporphyrinogen decarboxylase: hemE (QPK24_08075).
(8) Coproporphyrinogen III <=> Protoporphyrinogen IX. Reaction R03220 or R06895. No gene is listed for this step.
(9) Protoporphyrinogen IX <=> Protoporphyrin. Protoporphyrinogen IX + 3 Oxygen <=> Protoporphyrin + 3 Hydrogen peroxide (R03222, EC 1.3.3.4). Catalysed by protoporphyrinogen/coproporphyrinogen III oxidase: hemG (QPK24_03835).
(10) Protoporphyrin <=> Heme. Protoporphyrin + Fe2+ <=> Heme + 2 H+ (R00310, EC 4.98.1.1). Catalysed by protoporphyrin/coproporphyrin ferrochelatase: hemH (QPK24_08080).

Reaction sequence 15 (genes listed for only part of it):
(1) L-Glutamyl-tRNA(Glu) <=> (S)-4-Amino-5-oxopentanoate. Reaction R04109 (hemA), as in step 2 of reaction sequence 14.
(2) (S)-4-Amino-5-oxopentanoate <=> 5-Aminolevulinate. Reaction R02272 (QPK24_02945, hemL), as in step 3 of reaction sequence 14.
(3) 5-Aminolevulinate <=> Porphobilinogen. Reaction R00036 (hemB), as in step 4 of reaction sequence 14.
(4) Porphobilinogen <=> Hydroxymethylbilane. Reaction R00084 (hemC), as in step 5 of reaction sequence 14.
(5) Hydroxymethylbilane <=> Uroporphyrinogen III. Reaction R03165 (QPK24_09840, QPK24_22190, cobA), as in step 6 of reaction sequence 14.
(6) Uroporphyrinogen III <=> Precorrin 2. 2 S-Adenosyl-L-methionine + Uroporphyrinogen III <=> 2 S-Adenosyl-L-homocysteine + Precorrin 2 (R03194, EC 2.1.1.107). Catalysed by uroporphyrinogen III methyltransferase / synthase: cobA.
(7) Precorrin 2 <=> Sirohydrochlorin. Precorrin 2 + NAD+ <=> Sirohydrochlorin + NADH + H+ (R03947, EC 1.3.1.76). Catalysed by precorrin-2 dehydrogenase: QPK24_19245.
(8) Sirohydrochlorin <=> Siroheme. Reaction R02864. No gene is listed for this step.

Name of this pathway: Biosynthesis of secondary metabolites - Paenibacillus polygoni
KEGG pathway ppog01110
Class: Pathway map
